Arachidonic acid metabolism in Homo sapiens (part 4 of 7)
Subsystem of ecModel_batch (SysBioChalmers/EnzymeConstrained_humanModels), a genome-scale metabolic model of Homo sapiens. It holds 1426 reactions and 104 genes.

585. (No7) (HMR_0951No7)
   5.3163e-06 prot_P11511 [extracellular] + pmet_HMR_0951 [cytosol] -> 11,12-EET [cytosol] + FAD [cytosol] + H2O [cytosol]
   Genes: CYP19A1

586. (No8) (HMR_0951No8)
   2.2694e-06 prot_Q16678 [extracellular] + pmet_HMR_0951 [cytosol] -> 11,12-EET [cytosol] + FAD [cytosol] + H2O [cytosol]
   Genes: CYP1B1

587. (No9) (HMR_0951No9)
   1.7147e-05 prot_P11712 [extracellular] + pmet_HMR_0951 [cytosol] -> 11,12-EET [cytosol] + FAD [cytosol] + H2O [cytosol]
   Genes: CYP2C9

588. (No10) (HMR_0951No10)
   2.2694e-06 prot_P10632 [extracellular] + pmet_HMR_0951 [cytosol] -> 11,12-EET [cytosol] + FAD [cytosol] + H2O [cytosol]
   Genes: CYP2C8

589. (No11) (HMR_0951No11)
   2.2694e-06 prot_P04798 [extracellular] + pmet_HMR_0951 [cytosol] -> 11,12-EET [cytosol] + FAD [cytosol] + H2O [cytosol]
   Genes: CYP1A1

590. (No12) (HMR_0951No12)
   2.2694e-06 prot_P05177 [extracellular] + pmet_HMR_0951 [cytosol] -> 11,12-EET [cytosol] + FAD [cytosol] + H2O [cytosol]
   Genes: CYP1A2

591. (No13) (HMR_0951No13)
   2.2694e-06 prot_P13584 [extracellular] + pmet_HMR_0951 [cytosol] -> 11,12-EET [cytosol] + FAD [cytosol] + H2O [cytosol]
   Genes: CYP4B1

592. (No14) (HMR_0951No14)
   2.2694e-06 prot_Q7Z449 [extracellular] + pmet_HMR_0951 [cytosol] -> 11,12-EET [cytosol] + FAD [cytosol] + H2O [cytosol]
   Genes: CYP2U1

593. (No15) (HMR_0951No15)
   0.0022222 prot_P08684 [extracellular] + pmet_HMR_0951 [cytosol] -> 11,12-EET [cytosol] + FAD [cytosol] + H2O [cytosol]
   Genes: CYP3A4

594. (No16) (HMR_0951No16)
   2.2694e-06 prot_P24462 [extracellular] + pmet_HMR_0951 [cytosol] -> 11,12-EET [cytosol] + FAD [cytosol] + H2O [cytosol]
   Genes: CYP3A7

595. (No17) (HMR_0951No17)
   1.7147e-05 prot_P33261 [extracellular] + pmet_HMR_0951 [cytosol] -> 11,12-EET [cytosol] + FAD [cytosol] + H2O [cytosol]
   Genes: CYP2C19

596. (No18) (HMR_0951No18)
   2.2694e-06 prot_Q96SQ9 [extracellular] + pmet_HMR_0951 [cytosol] -> 11,12-EET [cytosol] + FAD [cytosol] + H2O [cytosol]
   Genes: CYP2S1

597. (No19) (HMR_0951No19)
   0.0006065 prot_Q9HBI6 [extracellular] + pmet_HMR_0951 [cytosol] -> 11,12-EET [cytosol] + FAD [cytosol] + H2O [cytosol]
   Genes: CYP4F11

598. (No20) (HMR_0951No20)
   2.2694e-06 prot_Q86W10 [extracellular] + pmet_HMR_0951 [cytosol] -> 11,12-EET [cytosol] + FAD [cytosol] + H2O [cytosol]
   Genes: CYP4Z1

599. (No21) (HMR_0951No21)
   2.2694e-06 prot_Q9HCS2 [extracellular] + pmet_HMR_0951 [cytosol] -> 11,12-EET [cytosol] + FAD [cytosol] + H2O [cytosol]
   Genes: CYP4F12

600. (No22) (HMR_0951No22)
   2.2694e-06 prot_Q8N118 [extracellular] + pmet_HMR_0951 [cytosol] -> 11,12-EET [cytosol] + FAD [cytosol] + H2O [cytosol]
   Genes: CYP4X1

601. (No23) (HMR_0951No23)
   2.2694e-06 prot_P98187 [extracellular] + pmet_HMR_0951 [cytosol] -> 11,12-EET [cytosol] + FAD [cytosol] + H2O [cytosol]
   Genes: CYP4F8

602. (No24) (HMR_0951No24)
   1.7147e-05 prot_P20813 [extracellular] + pmet_HMR_0951 [cytosol] -> 11,12-EET [cytosol] + FAD [cytosol] + H2O [cytosol]
   Genes: CYP2B6

603. (No25) (HMR_0951No25)
   2.2694e-06 prot_P24903 [extracellular] + pmet_HMR_0951 [cytosol] -> 11,12-EET [cytosol] + FAD [cytosol] + H2O [cytosol]
   Genes: CYP2F1

604. (No26) (HMR_0951No26)
   2.2694e-06 prot_Q16696 [extracellular] + pmet_HMR_0951 [cytosol] -> 11,12-EET [cytosol] + FAD [cytosol] + H2O [cytosol]
   Genes: CYP2A13

605. (No27) (HMR_0951No27)
   2.2694e-06 prot_P20853 [extracellular] + pmet_HMR_0951 [cytosol] -> 11,12-EET [cytosol] + FAD [cytosol] + H2O [cytosol]
   Genes: CYP2A7

606. (No28) (HMR_0951No28)
   1.7147e-05 prot_P11509 [extracellular] + pmet_HMR_0951 [cytosol] -> 11,12-EET [cytosol] + FAD [cytosol] + H2O [cytosol]
   Genes: CYP2A6

607. (arm) (arm_HMR_0954)
   arachidonate + H+ + NADPH + O2 -> pmet_HMR_0954  (cytosol)
   Genes: CYP3A43 or CYP2D6 or CYP3A5 or CYP2C18 or CYP2E1 or CYP2J2 or CYP19A1 or CYP1B1 or CYP2C9 or CYP2C8 or CYP1A1 or CYP1A2 or CYP4B1 or CYP2U1 or CYP3A4 or CYP3A7 or CYP2C19 or CYP2S1 or CYP4F11 or CYP4Z1 or CYP4F12 or CYP4X1 or CYP4F8 or CYP2B6 or CYP2F1 or CYP2A13 or CYP2A7 or CYP2A6

608. (No1) (HMR_0954No1)
   2.1786e-05 prot_Q9HB55 [extracellular] + pmet_HMR_0954 [cytosol] -> 14,15-EET [cytosol] + H2O [cytosol] + NADP+ [cytosol]
   Genes: CYP3A43

609. (arm) (arm_HMR_0957)
   14,15-EET + H2O -> pmet_HMR_0957  (cytosol)
   Genes: EPHX2 or EPHX1

610. (No1) (HMR_0957No1)
   5.5556e-05 prot_P34913 [extracellular] + pmet_HMR_0957 [cytosol] -> 14,15-DHET [cytosol]
   Genes: EPHX2

611. (No2) (HMR_0957No2)
   0.00020745 prot_P07099 [extracellular] + pmet_HMR_0957 [cytosol] -> 14,15-DHET [cytosol]
   Genes: EPHX1

612. (arm) (arm_HMR_1068)
   14,15-EET + ATP + CoA + H+ + 2 H2O + NAD+ + O2 -> pmet_HMR_1068  (cytosol)
   Genes: ACAA1 or HSD17B10 or HADHA or ACOX3 or ACOT7 or ACOT8 or ACOT2 or ECHS1 or SLC27A1 or HSD17B4 or BAAT or HADHB or HADH or SLC27A2 or SLC27A3 or AASDH or ACOX1 or ACSF2 or SLC27A4 or ACAA2 or ACSF3 or ACOT4 or ACOT1 or AMACR

613. (No1) (HMR_1068No1)
   1.8769e-05 prot_P09110 [extracellular] + pmet_HMR_1068 [cytosol] -> 12,13-epoxy-(6Z,9Z)-octadecadienoic acid [cytosol] + acetyl-CoA [cytosol] + AMP [cytosol] + H2O2 [cytosol] + NADH [cytosol] + PPi [cytosol]
   Genes: ACAA1

614. (arm) (arm_HMR_1069)
   12,13-epoxy-(6Z,9Z)-octadecadienoic acid + ATP + CoA + 2 H2O + NAD+ + O2 -> pmet_HMR_1069  (cytosol)
   Genes: ACAA1 or HSD17B10 or HADHA or ACOX3 or ACOT7 or ACOT8 or ACOT2 or ECHS1 or SLC27A1 or HSD17B4 or BAAT or HADHB or HADH or SLC27A2 or SLC27A3 or AASDH or ACOX1 or ACSF2 or SLC27A4 or ACAA2 or ACSF3 or ACOT4 or ACOT1 or AMACR

615. (No1) (HMR_1069No1)
   1.8769e-05 prot_P09110 [extracellular] + pmet_HMR_1069 [cytosol] -> 10,11-epoxy-(4Z,7Z)-hexadecadienoic acid [cytosol] + acetyl-CoA [cytosol] + AMP [cytosol] + 2 H+ [cytosol] + H2O2 [cytosol] + NADH [cytosol] + PPi [cytosol]
   Genes: ACAA1

616. (arm) (arm_HMR_1070)
   10,11-epoxy-(4Z,7Z)-hexadecadienoic acid + ATP + CoA + H+ + 2 H2O + NAD+ + O2 -> pmet_HMR_1070  (cytosol)
   Genes: ACAA1 or HSD17B10 or HADHA or ACOX3 or ACOT7 or ACOT8 or ACOT2 or ECHS1 or SLC27A1 or HSD17B4 or BAAT or HADHB or HADH or SLC27A2 or SLC27A3 or AASDH or ACOX1 or ACSF2 or SLC27A4 or ACAA2 or ACSF3 or ACOT4 or ACOT1 or AMACR

617. (No1) (HMR_1070No1)
   1.8769e-05 prot_P09110 [extracellular] + pmet_HMR_1070 [cytosol] -> 8,9-epoxy-(5Z)-tetradecenoic acid [cytosol] + acetyl-CoA [cytosol] + AMP [cytosol] + H2O2 [cytosol] + NADH [cytosol] + PPi [cytosol]
   Genes: ACAA1

618. (No2) (HMR_1070No2)
   1.5288e-07 prot_Q99714 [extracellular] + pmet_HMR_1070 [cytosol] -> 8,9-epoxy-(5Z)-tetradecenoic acid [cytosol] + acetyl-CoA [cytosol] + AMP [cytosol] + H2O2 [cytosol] + NADH [cytosol] + PPi [cytosol]
   Genes: HSD17B10

619. (No3) (HMR_1070No3)
   2.3837e-06 prot_P40939 [extracellular] + pmet_HMR_1070 [cytosol] -> 8,9-epoxy-(5Z)-tetradecenoic acid [cytosol] + acetyl-CoA [cytosol] + AMP [cytosol] + H2O2 [cytosol] + NADH [cytosol] + PPi [cytosol]
   Genes: HADHA

620. (No4) (HMR_1070No4)
   12.8601 prot_O15254 [extracellular] + pmet_HMR_1070 [cytosol] -> 8,9-epoxy-(5Z)-tetradecenoic acid [cytosol] + acetyl-CoA [cytosol] + AMP [cytosol] + H2O2 [cytosol] + NADH [cytosol] + PPi [cytosol]
   Genes: ACOX3

621. (No5) (HMR_1070No5)
   8.4175e-07 prot_O00154 [extracellular] + pmet_HMR_1070 [cytosol] -> 8,9-epoxy-(5Z)-tetradecenoic acid [cytosol] + acetyl-CoA [cytosol] + AMP [cytosol] + H2O2 [cytosol] + NADH [cytosol] + PPi [cytosol]
   Genes: ACOT7

622. (No6) (HMR_1070No6)
   1.5964e-07 prot_O14734 [extracellular] + pmet_HMR_1070 [cytosol] -> 8,9-epoxy-(5Z)-tetradecenoic acid [cytosol] + acetyl-CoA [cytosol] + AMP [cytosol] + H2O2 [cytosol] + NADH [cytosol] + PPi [cytosol]
   Genes: ACOT8

623. (No7) (HMR_1070No7)
   8.4175e-07 prot_P49753 [extracellular] + pmet_HMR_1070 [cytosol] -> 8,9-epoxy-(5Z)-tetradecenoic acid [cytosol] + acetyl-CoA [cytosol] + AMP [cytosol] + H2O2 [cytosol] + NADH [cytosol] + PPi [cytosol]
   Genes: ACOT2

624. (No8) (HMR_1070No8)
   4.9017e-08 prot_P30084 [extracellular] + pmet_HMR_1070 [cytosol] -> 8,9-epoxy-(5Z)-tetradecenoic acid [cytosol] + acetyl-CoA [cytosol] + AMP [cytosol] + H2O2 [cytosol] + NADH [cytosol] + PPi [cytosol]
   Genes: ECHS1

625. (No9) (HMR_1070No9)
   4.6296e-05 prot_Q6PCB7 [extracellular] + pmet_HMR_1070 [cytosol] -> 8,9-epoxy-(5Z)-tetradecenoic acid [cytosol] + acetyl-CoA [cytosol] + AMP [cytosol] + H2O2 [cytosol] + NADH [cytosol] + PPi [cytosol]
   Genes: SLC27A1

626. (No10) (HMR_1070No10)
   1.4172e-06 prot_P51659 [extracellular] + pmet_HMR_1070 [cytosol] -> 8,9-epoxy-(5Z)-tetradecenoic acid [cytosol] + acetyl-CoA [cytosol] + AMP [cytosol] + H2O2 [cytosol] + NADH [cytosol] + PPi [cytosol]
   Genes: HSD17B4

627. (No11) (HMR_1070No11)
   8.4175e-07 prot_Q14032 [extracellular] + pmet_HMR_1070 [cytosol] -> 8,9-epoxy-(5Z)-tetradecenoic acid [cytosol] + acetyl-CoA [cytosol] + AMP [cytosol] + H2O2 [cytosol] + NADH [cytosol] + PPi [cytosol]
   Genes: BAAT

628. (No12) (HMR_1070No12)
   1.8769e-05 prot_P55084 [extracellular] + pmet_HMR_1070 [cytosol] -> 8,9-epoxy-(5Z)-tetradecenoic acid [cytosol] + acetyl-CoA [cytosol] + AMP [cytosol] + H2O2 [cytosol] + NADH [cytosol] + PPi [cytosol]
   Genes: HADHB

629. (No13) (HMR_1070No13)
   1.5288e-07 prot_Q16836 [extracellular] + pmet_HMR_1070 [cytosol] -> 8,9-epoxy-(5Z)-tetradecenoic acid [cytosol] + acetyl-CoA [cytosol] + AMP [cytosol] + H2O2 [cytosol] + NADH [cytosol] + PPi [cytosol]
   Genes: HADH

630. (No14) (HMR_1070No14)
   0.0095785 prot_O14975 [extracellular] + pmet_HMR_1070 [cytosol] -> 8,9-epoxy-(5Z)-tetradecenoic acid [cytosol] + acetyl-CoA [cytosol] + AMP [cytosol] + H2O2 [cytosol] + NADH [cytosol] + PPi [cytosol]
   Genes: SLC27A2

631. (No15) (HMR_1070No15)
   4.6296e-05 prot_Q5K4L6 [extracellular] + pmet_HMR_1070 [cytosol] -> 8,9-epoxy-(5Z)-tetradecenoic acid [cytosol] + acetyl-CoA [cytosol] + AMP [cytosol] + H2O2 [cytosol] + NADH [cytosol] + PPi [cytosol]
   Genes: SLC27A3

632. (No16) (HMR_1070No16)
   4.6296e-05 prot_Q4L235 [extracellular] + pmet_HMR_1070 [cytosol] -> 8,9-epoxy-(5Z)-tetradecenoic acid [cytosol] + acetyl-CoA [cytosol] + AMP [cytosol] + H2O2 [cytosol] + NADH [cytosol] + PPi [cytosol]
   Genes: AASDH

633. (No17) (HMR_1070No17)
   12.8601 prot_Q15067 [extracellular] + pmet_HMR_1070 [cytosol] -> 8,9-epoxy-(5Z)-tetradecenoic acid [cytosol] + acetyl-CoA [cytosol] + AMP [cytosol] + H2O2 [cytosol] + NADH [cytosol] + PPi [cytosol]
   Genes: ACOX1

634. (No18) (HMR_1070No18)
   4.6296e-05 prot_Q96CM8 [extracellular] + pmet_HMR_1070 [cytosol] -> 8,9-epoxy-(5Z)-tetradecenoic acid [cytosol] + acetyl-CoA [cytosol] + AMP [cytosol] + H2O2 [cytosol] + NADH [cytosol] + PPi [cytosol]
   Genes: ACSF2

635. (No19) (HMR_1070No19)
   4.6296e-05 prot_Q6P1M0 [extracellular] + pmet_HMR_1070 [cytosol] -> 8,9-epoxy-(5Z)-tetradecenoic acid [cytosol] + acetyl-CoA [cytosol] + AMP [cytosol] + H2O2 [cytosol] + NADH [cytosol] + PPi [cytosol]
   Genes: SLC27A4

636. (No20) (HMR_1070No20)
   1.8769e-05 prot_P42765 [extracellular] + pmet_HMR_1070 [cytosol] -> 8,9-epoxy-(5Z)-tetradecenoic acid [cytosol] + acetyl-CoA [cytosol] + AMP [cytosol] + H2O2 [cytosol] + NADH [cytosol] + PPi [cytosol]
   Genes: ACAA2

637. (No21) (HMR_1070No21)
   4.6296e-05 prot_Q4G176 [extracellular] + pmet_HMR_1070 [cytosol] -> 8,9-epoxy-(5Z)-tetradecenoic acid [cytosol] + acetyl-CoA [cytosol] + AMP [cytosol] + H2O2 [cytosol] + NADH [cytosol] + PPi [cytosol]
   Genes: ACSF3

638. (No22) (HMR_1070No22)
   8.4175e-07 prot_Q8N9L9 [extracellular] + pmet_HMR_1070 [cytosol] -> 8,9-epoxy-(5Z)-tetradecenoic acid [cytosol] + acetyl-CoA [cytosol] + AMP [cytosol] + H2O2 [cytosol] + NADH [cytosol] + PPi [cytosol]
   Genes: ACOT4

639. (No23) (HMR_1070No23)
   8.4175e-07 prot_Q86TX2 [extracellular] + pmet_HMR_1070 [cytosol] -> 8,9-epoxy-(5Z)-tetradecenoic acid [cytosol] + acetyl-CoA [cytosol] + AMP [cytosol] + H2O2 [cytosol] + NADH [cytosol] + PPi [cytosol]
   Genes: ACOT1

640. (No24) (HMR_1070No24)
   4.5612e-06 prot_Q9UHK6 [extracellular] + pmet_HMR_1070 [cytosol] -> 8,9-epoxy-(5Z)-tetradecenoic acid [cytosol] + acetyl-CoA [cytosol] + AMP [cytosol] + H2O2 [cytosol] + NADH [cytosol] + PPi [cytosol]
   Genes: AMACR

641. (No2) (HMR_1069No2)
   1.5288e-07 prot_Q99714 [extracellular] + pmet_HMR_1069 [cytosol] -> 10,11-epoxy-(4Z,7Z)-hexadecadienoic acid [cytosol] + acetyl-CoA [cytosol] + AMP [cytosol] + 2 H+ [cytosol] + H2O2 [cytosol] + NADH [cytosol] + PPi [cytosol]
   Genes: HSD17B10

642. (No3) (HMR_1069No3)
   2.3837e-06 prot_P40939 [extracellular] + pmet_HMR_1069 [cytosol] -> 10,11-epoxy-(4Z,7Z)-hexadecadienoic acid [cytosol] + acetyl-CoA [cytosol] + AMP [cytosol] + 2 H+ [cytosol] + H2O2 [cytosol] + NADH [cytosol] + PPi [cytosol]
   Genes: HADHA

643. (No4) (HMR_1069No4)
   12.8601 prot_O15254 [extracellular] + pmet_HMR_1069 [cytosol] -> 10,11-epoxy-(4Z,7Z)-hexadecadienoic acid [cytosol] + acetyl-CoA [cytosol] + AMP [cytosol] + 2 H+ [cytosol] + H2O2 [cytosol] + NADH [cytosol] + PPi [cytosol]
   Genes: ACOX3

644. (No5) (HMR_1069No5)
   8.4175e-07 prot_O00154 [extracellular] + pmet_HMR_1069 [cytosol] -> 10,11-epoxy-(4Z,7Z)-hexadecadienoic acid [cytosol] + acetyl-CoA [cytosol] + AMP [cytosol] + 2 H+ [cytosol] + H2O2 [cytosol] + NADH [cytosol] + PPi [cytosol]
   Genes: ACOT7

645. (No6) (HMR_1069No6)
   1.5964e-07 prot_O14734 [extracellular] + pmet_HMR_1069 [cytosol] -> 10,11-epoxy-(4Z,7Z)-hexadecadienoic acid [cytosol] + acetyl-CoA [cytosol] + AMP [cytosol] + 2 H+ [cytosol] + H2O2 [cytosol] + NADH [cytosol] + PPi [cytosol]
   Genes: ACOT8

646. (No7) (HMR_1069No7)
   8.4175e-07 prot_P49753 [extracellular] + pmet_HMR_1069 [cytosol] -> 10,11-epoxy-(4Z,7Z)-hexadecadienoic acid [cytosol] + acetyl-CoA [cytosol] + AMP [cytosol] + 2 H+ [cytosol] + H2O2 [cytosol] + NADH [cytosol] + PPi [cytosol]
   Genes: ACOT2

647. (No8) (HMR_1069No8)
   4.9017e-08 prot_P30084 [extracellular] + pmet_HMR_1069 [cytosol] -> 10,11-epoxy-(4Z,7Z)-hexadecadienoic acid [cytosol] + acetyl-CoA [cytosol] + AMP [cytosol] + 2 H+ [cytosol] + H2O2 [cytosol] + NADH [cytosol] + PPi [cytosol]
   Genes: ECHS1

648. (No9) (HMR_1069No9)
   4.6296e-05 prot_Q6PCB7 [extracellular] + pmet_HMR_1069 [cytosol] -> 10,11-epoxy-(4Z,7Z)-hexadecadienoic acid [cytosol] + acetyl-CoA [cytosol] + AMP [cytosol] + 2 H+ [cytosol] + H2O2 [cytosol] + NADH [cytosol] + PPi [cytosol]
   Genes: SLC27A1

649. (No10) (HMR_1069No10)
   1.4172e-06 prot_P51659 [extracellular] + pmet_HMR_1069 [cytosol] -> 10,11-epoxy-(4Z,7Z)-hexadecadienoic acid [cytosol] + acetyl-CoA [cytosol] + AMP [cytosol] + 2 H+ [cytosol] + H2O2 [cytosol] + NADH [cytosol] + PPi [cytosol]
   Genes: HSD17B4

650. (No11) (HMR_1069No11)
   8.4175e-07 prot_Q14032 [extracellular] + pmet_HMR_1069 [cytosol] -> 10,11-epoxy-(4Z,7Z)-hexadecadienoic acid [cytosol] + acetyl-CoA [cytosol] + AMP [cytosol] + 2 H+ [cytosol] + H2O2 [cytosol] + NADH [cytosol] + PPi [cytosol]
   Genes: BAAT

651. (No12) (HMR_1069No12)
   1.8769e-05 prot_P55084 [extracellular] + pmet_HMR_1069 [cytosol] -> 10,11-epoxy-(4Z,7Z)-hexadecadienoic acid [cytosol] + acetyl-CoA [cytosol] + AMP [cytosol] + 2 H+ [cytosol] + H2O2 [cytosol] + NADH [cytosol] + PPi [cytosol]
   Genes: HADHB

652. (No13) (HMR_1069No13)
   1.5288e-07 prot_Q16836 [extracellular] + pmet_HMR_1069 [cytosol] -> 10,11-epoxy-(4Z,7Z)-hexadecadienoic acid [cytosol] + acetyl-CoA [cytosol] + AMP [cytosol] + 2 H+ [cytosol] + H2O2 [cytosol] + NADH [cytosol] + PPi [cytosol]
   Genes: HADH

653. (No14) (HMR_1069No14)
   0.0095785 prot_O14975 [extracellular] + pmet_HMR_1069 [cytosol] -> 10,11-epoxy-(4Z,7Z)-hexadecadienoic acid [cytosol] + acetyl-CoA [cytosol] + AMP [cytosol] + 2 H+ [cytosol] + H2O2 [cytosol] + NADH [cytosol] + PPi [cytosol]
   Genes: SLC27A2

654. (No15) (HMR_1069No15)
   4.6296e-05 prot_Q5K4L6 [extracellular] + pmet_HMR_1069 [cytosol] -> 10,11-epoxy-(4Z,7Z)-hexadecadienoic acid [cytosol] + acetyl-CoA [cytosol] + AMP [cytosol] + 2 H+ [cytosol] + H2O2 [cytosol] + NADH [cytosol] + PPi [cytosol]
   Genes: SLC27A3

655. (No16) (HMR_1069No16)
   4.6296e-05 prot_Q4L235 [extracellular] + pmet_HMR_1069 [cytosol] -> 10,11-epoxy-(4Z,7Z)-hexadecadienoic acid [cytosol] + acetyl-CoA [cytosol] + AMP [cytosol] + 2 H+ [cytosol] + H2O2 [cytosol] + NADH [cytosol] + PPi [cytosol]
   Genes: AASDH

656. (No17) (HMR_1069No17)
   12.8601 prot_Q15067 [extracellular] + pmet_HMR_1069 [cytosol] -> 10,11-epoxy-(4Z,7Z)-hexadecadienoic acid [cytosol] + acetyl-CoA [cytosol] + AMP [cytosol] + 2 H+ [cytosol] + H2O2 [cytosol] + NADH [cytosol] + PPi [cytosol]
   Genes: ACOX1

657. (No18) (HMR_1069No18)
   4.6296e-05 prot_Q96CM8 [extracellular] + pmet_HMR_1069 [cytosol] -> 10,11-epoxy-(4Z,7Z)-hexadecadienoic acid [cytosol] + acetyl-CoA [cytosol] + AMP [cytosol] + 2 H+ [cytosol] + H2O2 [cytosol] + NADH [cytosol] + PPi [cytosol]
   Genes: ACSF2

658. (No19) (HMR_1069No19)
   4.6296e-05 prot_Q6P1M0 [extracellular] + pmet_HMR_1069 [cytosol] -> 10,11-epoxy-(4Z,7Z)-hexadecadienoic acid [cytosol] + acetyl-CoA [cytosol] + AMP [cytosol] + 2 H+ [cytosol] + H2O2 [cytosol] + NADH [cytosol] + PPi [cytosol]
   Genes: SLC27A4

659. (No20) (HMR_1069No20)
   1.8769e-05 prot_P42765 [extracellular] + pmet_HMR_1069 [cytosol] -> 10,11-epoxy-(4Z,7Z)-hexadecadienoic acid [cytosol] + acetyl-CoA [cytosol] + AMP [cytosol] + 2 H+ [cytosol] + H2O2 [cytosol] + NADH [cytosol] + PPi [cytosol]
   Genes: ACAA2

660. (No21) (HMR_1069No21)
   4.6296e-05 prot_Q4G176 [extracellular] + pmet_HMR_1069 [cytosol] -> 10,11-epoxy-(4Z,7Z)-hexadecadienoic acid [cytosol] + acetyl-CoA [cytosol] + AMP [cytosol] + 2 H+ [cytosol] + H2O2 [cytosol] + NADH [cytosol] + PPi [cytosol]
   Genes: ACSF3

661. (No22) (HMR_1069No22)
   8.4175e-07 prot_Q8N9L9 [extracellular] + pmet_HMR_1069 [cytosol] -> 10,11-epoxy-(4Z,7Z)-hexadecadienoic acid [cytosol] + acetyl-CoA [cytosol] + AMP [cytosol] + 2 H+ [cytosol] + H2O2 [cytosol] + NADH [cytosol] + PPi [cytosol]
   Genes: ACOT4

662. (No23) (HMR_1069No23)
   8.4175e-07 prot_Q86TX2 [extracellular] + pmet_HMR_1069 [cytosol] -> 10,11-epoxy-(4Z,7Z)-hexadecadienoic acid [cytosol] + acetyl-CoA [cytosol] + AMP [cytosol] + 2 H+ [cytosol] + H2O2 [cytosol] + NADH [cytosol] + PPi [cytosol]
   Genes: ACOT1

663. (No24) (HMR_1069No24)
   4.5612e-06 prot_Q9UHK6 [extracellular] + pmet_HMR_1069 [cytosol] -> 10,11-epoxy-(4Z,7Z)-hexadecadienoic acid [cytosol] + acetyl-CoA [cytosol] + AMP [cytosol] + 2 H+ [cytosol] + H2O2 [cytosol] + NADH [cytosol] + PPi [cytosol]
   Genes: AMACR

664. (No2) (HMR_1068No2)
   1.5288e-07 prot_Q99714 [extracellular] + pmet_HMR_1068 [cytosol] -> 12,13-epoxy-(6Z,9Z)-octadecadienoic acid [cytosol] + acetyl-CoA [cytosol] + AMP [cytosol] + H2O2 [cytosol] + NADH [cytosol] + PPi [cytosol]
   Genes: HSD17B10

665. (No3) (HMR_1068No3)
   2.3837e-06 prot_P40939 [extracellular] + pmet_HMR_1068 [cytosol] -> 12,13-epoxy-(6Z,9Z)-octadecadienoic acid [cytosol] + acetyl-CoA [cytosol] + AMP [cytosol] + H2O2 [cytosol] + NADH [cytosol] + PPi [cytosol]
   Genes: HADHA

666. (No4) (HMR_1068No4)
   12.8601 prot_O15254 [extracellular] + pmet_HMR_1068 [cytosol] -> 12,13-epoxy-(6Z,9Z)-octadecadienoic acid [cytosol] + acetyl-CoA [cytosol] + AMP [cytosol] + H2O2 [cytosol] + NADH [cytosol] + PPi [cytosol]
   Genes: ACOX3

667. (No5) (HMR_1068No5)
   8.4175e-07 prot_O00154 [extracellular] + pmet_HMR_1068 [cytosol] -> 12,13-epoxy-(6Z,9Z)-octadecadienoic acid [cytosol] + acetyl-CoA [cytosol] + AMP [cytosol] + H2O2 [cytosol] + NADH [cytosol] + PPi [cytosol]
   Genes: ACOT7

668. (No6) (HMR_1068No6)
   1.5964e-07 prot_O14734 [extracellular] + pmet_HMR_1068 [cytosol] -> 12,13-epoxy-(6Z,9Z)-octadecadienoic acid [cytosol] + acetyl-CoA [cytosol] + AMP [cytosol] + H2O2 [cytosol] + NADH [cytosol] + PPi [cytosol]
   Genes: ACOT8

669. (No7) (HMR_1068No7)
   8.4175e-07 prot_P49753 [extracellular] + pmet_HMR_1068 [cytosol] -> 12,13-epoxy-(6Z,9Z)-octadecadienoic acid [cytosol] + acetyl-CoA [cytosol] + AMP [cytosol] + H2O2 [cytosol] + NADH [cytosol] + PPi [cytosol]
   Genes: ACOT2

670. (No8) (HMR_1068No8)
   4.9017e-08 prot_P30084 [extracellular] + pmet_HMR_1068 [cytosol] -> 12,13-epoxy-(6Z,9Z)-octadecadienoic acid [cytosol] + acetyl-CoA [cytosol] + AMP [cytosol] + H2O2 [cytosol] + NADH [cytosol] + PPi [cytosol]
   Genes: ECHS1

671. (No9) (HMR_1068No9)
   4.6296e-05 prot_Q6PCB7 [extracellular] + pmet_HMR_1068 [cytosol] -> 12,13-epoxy-(6Z,9Z)-octadecadienoic acid [cytosol] + acetyl-CoA [cytosol] + AMP [cytosol] + H2O2 [cytosol] + NADH [cytosol] + PPi [cytosol]
   Genes: SLC27A1

672. (No10) (HMR_1068No10)
   1.4172e-06 prot_P51659 [extracellular] + pmet_HMR_1068 [cytosol] -> 12,13-epoxy-(6Z,9Z)-octadecadienoic acid [cytosol] + acetyl-CoA [cytosol] + AMP [cytosol] + H2O2 [cytosol] + NADH [cytosol] + PPi [cytosol]
   Genes: HSD17B4

673. (No11) (HMR_1068No11)
   8.4175e-07 prot_Q14032 [extracellular] + pmet_HMR_1068 [cytosol] -> 12,13-epoxy-(6Z,9Z)-octadecadienoic acid [cytosol] + acetyl-CoA [cytosol] + AMP [cytosol] + H2O2 [cytosol] + NADH [cytosol] + PPi [cytosol]
   Genes: BAAT

674. (No12) (HMR_1068No12)
   1.8769e-05 prot_P55084 [extracellular] + pmet_HMR_1068 [cytosol] -> 12,13-epoxy-(6Z,9Z)-octadecadienoic acid [cytosol] + acetyl-CoA [cytosol] + AMP [cytosol] + H2O2 [cytosol] + NADH [cytosol] + PPi [cytosol]
   Genes: HADHB

675. (No13) (HMR_1068No13)
   1.5288e-07 prot_Q16836 [extracellular] + pmet_HMR_1068 [cytosol] -> 12,13-epoxy-(6Z,9Z)-octadecadienoic acid [cytosol] + acetyl-CoA [cytosol] + AMP [cytosol] + H2O2 [cytosol] + NADH [cytosol] + PPi [cytosol]
   Genes: HADH

676. (No14) (HMR_1068No14)
   0.0095785 prot_O14975 [extracellular] + pmet_HMR_1068 [cytosol] -> 12,13-epoxy-(6Z,9Z)-octadecadienoic acid [cytosol] + acetyl-CoA [cytosol] + AMP [cytosol] + H2O2 [cytosol] + NADH [cytosol] + PPi [cytosol]
   Genes: SLC27A2

677. (No15) (HMR_1068No15)
   4.6296e-05 prot_Q5K4L6 [extracellular] + pmet_HMR_1068 [cytosol] -> 12,13-epoxy-(6Z,9Z)-octadecadienoic acid [cytosol] + acetyl-CoA [cytosol] + AMP [cytosol] + H2O2 [cytosol] + NADH [cytosol] + PPi [cytosol]
   Genes: SLC27A3

678. (No16) (HMR_1068No16)
   4.6296e-05 prot_Q4L235 [extracellular] + pmet_HMR_1068 [cytosol] -> 12,13-epoxy-(6Z,9Z)-octadecadienoic acid [cytosol] + acetyl-CoA [cytosol] + AMP [cytosol] + H2O2 [cytosol] + NADH [cytosol] + PPi [cytosol]
   Genes: AASDH

679. (No17) (HMR_1068No17)
   12.8601 prot_Q15067 [extracellular] + pmet_HMR_1068 [cytosol] -> 12,13-epoxy-(6Z,9Z)-octadecadienoic acid [cytosol] + acetyl-CoA [cytosol] + AMP [cytosol] + H2O2 [cytosol] + NADH [cytosol] + PPi [cytosol]
   Genes: ACOX1

680. (No18) (HMR_1068No18)
   4.6296e-05 prot_Q96CM8 [extracellular] + pmet_HMR_1068 [cytosol] -> 12,13-epoxy-(6Z,9Z)-octadecadienoic acid [cytosol] + acetyl-CoA [cytosol] + AMP [cytosol] + H2O2 [cytosol] + NADH [cytosol] + PPi [cytosol]
   Genes: ACSF2

681. (No19) (HMR_1068No19)
   4.6296e-05 prot_Q6P1M0 [extracellular] + pmet_HMR_1068 [cytosol] -> 12,13-epoxy-(6Z,9Z)-octadecadienoic acid [cytosol] + acetyl-CoA [cytosol] + AMP [cytosol] + H2O2 [cytosol] + NADH [cytosol] + PPi [cytosol]
   Genes: SLC27A4

682. (No20) (HMR_1068No20)
   1.8769e-05 prot_P42765 [extracellular] + pmet_HMR_1068 [cytosol] -> 12,13-epoxy-(6Z,9Z)-octadecadienoic acid [cytosol] + acetyl-CoA [cytosol] + AMP [cytosol] + H2O2 [cytosol] + NADH [cytosol] + PPi [cytosol]
   Genes: ACAA2

683. (No21) (HMR_1068No21)
   4.6296e-05 prot_Q4G176 [extracellular] + pmet_HMR_1068 [cytosol] -> 12,13-epoxy-(6Z,9Z)-octadecadienoic acid [cytosol] + acetyl-CoA [cytosol] + AMP [cytosol] + H2O2 [cytosol] + NADH [cytosol] + PPi [cytosol]
   Genes: ACSF3

684. (No22) (HMR_1068No22)
   8.4175e-07 prot_Q8N9L9 [extracellular] + pmet_HMR_1068 [cytosol] -> 12,13-epoxy-(6Z,9Z)-octadecadienoic acid [cytosol] + acetyl-CoA [cytosol] + AMP [cytosol] + H2O2 [cytosol] + NADH [cytosol] + PPi [cytosol]
   Genes: ACOT4

685. (No23) (HMR_1068No23)
   8.4175e-07 prot_Q86TX2 [extracellular] + pmet_HMR_1068 [cytosol] -> 12,13-epoxy-(6Z,9Z)-octadecadienoic acid [cytosol] + acetyl-CoA [cytosol] + AMP [cytosol] + H2O2 [cytosol] + NADH [cytosol] + PPi [cytosol]
   Genes: ACOT1

686. (No24) (HMR_1068No24)
   4.5612e-06 prot_Q9UHK6 [extracellular] + pmet_HMR_1068 [cytosol] -> 12,13-epoxy-(6Z,9Z)-octadecadienoic acid [cytosol] + acetyl-CoA [cytosol] + AMP [cytosol] + H2O2 [cytosol] + NADH [cytosol] + PPi [cytosol]
   Genes: AMACR

687. (No2) (HMR_0954No2)
   2.1786e-05 prot_P10635 [extracellular] + pmet_HMR_0954 [cytosol] -> 14,15-EET [cytosol] + H2O [cytosol] + NADP+ [cytosol]
   Genes: CYP2D6

688. (No3) (HMR_0954No3)
   2.1786e-05 prot_P20815 [extracellular] + pmet_HMR_0954 [cytosol] -> 14,15-EET [cytosol] + H2O [cytosol] + NADP+ [cytosol]
   Genes: CYP3A5

689. (No4) (HMR_0954No4)
   2.1786e-05 prot_P33260 [extracellular] + pmet_HMR_0954 [cytosol] -> 14,15-EET [cytosol] + H2O [cytosol] + NADP+ [cytosol]
   Genes: CYP2C18

690. (No5) (HMR_0954No5)
   1.177e-05 prot_P05181 [extracellular] + pmet_HMR_0954 [cytosol] -> 14,15-EET [cytosol] + H2O [cytosol] + NADP+ [cytosol]
   Genes: CYP2E1

691. (No6) (HMR_0954No6)
   2.1786e-05 prot_P51589 [extracellular] + pmet_HMR_0954 [cytosol] -> 14,15-EET [cytosol] + H2O [cytosol] + NADP+ [cytosol]
   Genes: CYP2J2

692. (No7) (HMR_0954No7)
   5.3163e-06 prot_P11511 [extracellular] + pmet_HMR_0954 [cytosol] -> 14,15-EET [cytosol] + H2O [cytosol] + NADP+ [cytosol]
   Genes: CYP19A1

693. (No8) (HMR_0954No8)
   2.1786e-05 prot_Q16678 [extracellular] + pmet_HMR_0954 [cytosol] -> 14,15-EET [cytosol] + H2O [cytosol] + NADP+ [cytosol]
   Genes: CYP1B1

694. (No9) (HMR_0954No9)
   1.177e-05 prot_P11712 [extracellular] + pmet_HMR_0954 [cytosol] -> 14,15-EET [cytosol] + H2O [cytosol] + NADP+ [cytosol]
   Genes: CYP2C9

695. (No10) (HMR_0954No10)
   2.1786e-05 prot_P10632 [extracellular] + pmet_HMR_0954 [cytosol] -> 14,15-EET [cytosol] + H2O [cytosol] + NADP+ [cytosol]
   Genes: CYP2C8

696. (No11) (HMR_0954No11)
   2.1786e-05 prot_P04798 [extracellular] + pmet_HMR_0954 [cytosol] -> 14,15-EET [cytosol] + H2O [cytosol] + NADP+ [cytosol]
   Genes: CYP1A1

697. (No12) (HMR_0954No12)
   2.1786e-05 prot_P05177 [extracellular] + pmet_HMR_0954 [cytosol] -> 14,15-EET [cytosol] + H2O [cytosol] + NADP+ [cytosol]
   Genes: CYP1A2

698. (No13) (HMR_0954No13)
   2.1786e-05 prot_P13584 [extracellular] + pmet_HMR_0954 [cytosol] -> 14,15-EET [cytosol] + H2O [cytosol] + NADP+ [cytosol]
   Genes: CYP4B1

699. (No14) (HMR_0954No14)
   2.1786e-05 prot_Q7Z449 [extracellular] + pmet_HMR_0954 [cytosol] -> 14,15-EET [cytosol] + H2O [cytosol] + NADP+ [cytosol]
   Genes: CYP2U1

700. (No15) (HMR_0954No15)
   2.1786e-05 prot_P08684 [extracellular] + pmet_HMR_0954 [cytosol] -> 14,15-EET [cytosol] + H2O [cytosol] + NADP+ [cytosol]
   Genes: CYP3A4

701. (No16) (HMR_0954No16)
   2.1786e-05 prot_P24462 [extracellular] + pmet_HMR_0954 [cytosol] -> 14,15-EET [cytosol] + H2O [cytosol] + NADP+ [cytosol]
   Genes: CYP3A7

702. (No17) (HMR_0954No17)
   1.177e-05 prot_P33261 [extracellular] + pmet_HMR_0954 [cytosol] -> 14,15-EET [cytosol] + H2O [cytosol] + NADP+ [cytosol]
   Genes: CYP2C19

703. (No18) (HMR_0954No18)
   2.1786e-05 prot_Q96SQ9 [extracellular] + pmet_HMR_0954 [cytosol] -> 14,15-EET [cytosol] + H2O [cytosol] + NADP+ [cytosol]
   Genes: CYP2S1

704. (No19) (HMR_0954No19)
   0.0006065 prot_Q9HBI6 [extracellular] + pmet_HMR_0954 [cytosol] -> 14,15-EET [cytosol] + H2O [cytosol] + NADP+ [cytosol]
   Genes: CYP4F11

705. (No20) (HMR_0954No20)
   2.1786e-05 prot_Q86W10 [extracellular] + pmet_HMR_0954 [cytosol] -> 14,15-EET [cytosol] + H2O [cytosol] + NADP+ [cytosol]
   Genes: CYP4Z1

706. (No21) (HMR_0954No21)
   2.1786e-05 prot_Q9HCS2 [extracellular] + pmet_HMR_0954 [cytosol] -> 14,15-EET [cytosol] + H2O [cytosol] + NADP+ [cytosol]
   Genes: CYP4F12

707. (No22) (HMR_0954No22)
   2.1786e-05 prot_Q8N118 [extracellular] + pmet_HMR_0954 [cytosol] -> 14,15-EET [cytosol] + H2O [cytosol] + NADP+ [cytosol]
   Genes: CYP4X1

708. (No23) (HMR_0954No23)
   2.1786e-05 prot_P98187 [extracellular] + pmet_HMR_0954 [cytosol] -> 14,15-EET [cytosol] + H2O [cytosol] + NADP+ [cytosol]
   Genes: CYP4F8

709. (No24) (HMR_0954No24)
   1.177e-05 prot_P20813 [extracellular] + pmet_HMR_0954 [cytosol] -> 14,15-EET [cytosol] + H2O [cytosol] + NADP+ [cytosol]
   Genes: CYP2B6

710. (No25) (HMR_0954No25)
   2.1786e-05 prot_P24903 [extracellular] + pmet_HMR_0954 [cytosol] -> 14,15-EET [cytosol] + H2O [cytosol] + NADP+ [cytosol]
   Genes: CYP2F1

711. (No26) (HMR_0954No26)
   2.1786e-05 prot_Q16696 [extracellular] + pmet_HMR_0954 [cytosol] -> 14,15-EET [cytosol] + H2O [cytosol] + NADP+ [cytosol]
   Genes: CYP2A13

712. (No27) (HMR_0954No27)
   2.1786e-05 prot_P20853 [extracellular] + pmet_HMR_0954 [cytosol] -> 14,15-EET [cytosol] + H2O [cytosol] + NADP+ [cytosol]
   Genes: CYP2A7

713. (No28) (HMR_0954No28)
   1.177e-05 prot_P11509 [extracellular] + pmet_HMR_0954 [cytosol] -> 14,15-EET [cytosol] + H2O [cytosol] + NADP+ [cytosol]
   Genes: CYP2A6

714. (arm) (arm_HMR_0955)
   arachidonate + FADH2 + O2 -> pmet_HMR_0955  (cytosol)
   Genes: CYP3A43 or CYP2D6 or CYP3A5 or CYP2C18 or CYP2E1 or CYP2J2 or CYP19A1 or CYP1B1 or CYP2C9 or CYP2C8 or CYP1A1 or CYP1A2 or CYP4B1 or CYP2U1 or CYP3A4 or CYP3A7 or CYP2C19 or CYP2S1 or CYP4F11 or CYP4Z1 or CYP4F12 or CYP4X1 or CYP4F8 or CYP2B6 or CYP2F1 or CYP2A13 or CYP2A7 or CYP2A6

715. (No1) (HMR_0955No1)
   2.2694e-06 prot_Q9HB55 [extracellular] + pmet_HMR_0955 [cytosol] -> 14,15-EET [cytosol] + FAD [cytosol] + H2O [cytosol]
   Genes: CYP3A43

716. (No2) (HMR_0955No2)
   2.2694e-06 prot_P10635 [extracellular] + pmet_HMR_0955 [cytosol] -> 14,15-EET [cytosol] + FAD [cytosol] + H2O [cytosol]
   Genes: CYP2D6

717. (No3) (HMR_0955No3)
   2.2694e-06 prot_P20815 [extracellular] + pmet_HMR_0955 [cytosol] -> 14,15-EET [cytosol] + FAD [cytosol] + H2O [cytosol]
   Genes: CYP3A5

718. (No4) (HMR_0955No4)
   2.2694e-06 prot_P33260 [extracellular] + pmet_HMR_0955 [cytosol] -> 14,15-EET [cytosol] + FAD [cytosol] + H2O [cytosol]
   Genes: CYP2C18

719. (No5) (HMR_0955No5)
   1.7147e-05 prot_P05181 [extracellular] + pmet_HMR_0955 [cytosol] -> 14,15-EET [cytosol] + FAD [cytosol] + H2O [cytosol]
   Genes: CYP2E1

720. (No6) (HMR_0955No6)
   2.2694e-06 prot_P51589 [extracellular] + pmet_HMR_0955 [cytosol] -> 14,15-EET [cytosol] + FAD [cytosol] + H2O [cytosol]
   Genes: CYP2J2

721. (No7) (HMR_0955No7)
   5.3163e-06 prot_P11511 [extracellular] + pmet_HMR_0955 [cytosol] -> 14,15-EET [cytosol] + FAD [cytosol] + H2O [cytosol]
   Genes: CYP19A1

722. (No8) (HMR_0955No8)
   2.2694e-06 prot_Q16678 [extracellular] + pmet_HMR_0955 [cytosol] -> 14,15-EET [cytosol] + FAD [cytosol] + H2O [cytosol]
   Genes: CYP1B1

723. (No9) (HMR_0955No9)
   1.7147e-05 prot_P11712 [extracellular] + pmet_HMR_0955 [cytosol] -> 14,15-EET [cytosol] + FAD [cytosol] + H2O [cytosol]
   Genes: CYP2C9

724. (No10) (HMR_0955No10)
   2.2694e-06 prot_P10632 [extracellular] + pmet_HMR_0955 [cytosol] -> 14,15-EET [cytosol] + FAD [cytosol] + H2O [cytosol]
   Genes: CYP2C8

725. (No11) (HMR_0955No11)
   2.2694e-06 prot_P04798 [extracellular] + pmet_HMR_0955 [cytosol] -> 14,15-EET [cytosol] + FAD [cytosol] + H2O [cytosol]
   Genes: CYP1A1

726. (No12) (HMR_0955No12)
   2.2694e-06 prot_P05177 [extracellular] + pmet_HMR_0955 [cytosol] -> 14,15-EET [cytosol] + FAD [cytosol] + H2O [cytosol]
   Genes: CYP1A2

727. (No13) (HMR_0955No13)
   2.2694e-06 prot_P13584 [extracellular] + pmet_HMR_0955 [cytosol] -> 14,15-EET [cytosol] + FAD [cytosol] + H2O [cytosol]
   Genes: CYP4B1

728. (No14) (HMR_0955No14)
   2.2694e-06 prot_Q7Z449 [extracellular] + pmet_HMR_0955 [cytosol] -> 14,15-EET [cytosol] + FAD [cytosol] + H2O [cytosol]
   Genes: CYP2U1

729. (No15) (HMR_0955No15)
   0.0022222 prot_P08684 [extracellular] + pmet_HMR_0955 [cytosol] -> 14,15-EET [cytosol] + FAD [cytosol] + H2O [cytosol]
   Genes: CYP3A4

730. (No16) (HMR_0955No16)
   2.2694e-06 prot_P24462 [extracellular] + pmet_HMR_0955 [cytosol] -> 14,15-EET [cytosol] + FAD [cytosol] + H2O [cytosol]
   Genes: CYP3A7

731. (No17) (HMR_0955No17)
   1.7147e-05 prot_P33261 [extracellular] + pmet_HMR_0955 [cytosol] -> 14,15-EET [cytosol] + FAD [cytosol] + H2O [cytosol]
   Genes: CYP2C19

732. (No18) (HMR_0955No18)
   2.2694e-06 prot_Q96SQ9 [extracellular] + pmet_HMR_0955 [cytosol] -> 14,15-EET [cytosol] + FAD [cytosol] + H2O [cytosol]
   Genes: CYP2S1

733. (No19) (HMR_0955No19)
   0.0006065 prot_Q9HBI6 [extracellular] + pmet_HMR_0955 [cytosol] -> 14,15-EET [cytosol] + FAD [cytosol] + H2O [cytosol]
   Genes: CYP4F11

734. (No20) (HMR_0955No20)
   2.2694e-06 prot_Q86W10 [extracellular] + pmet_HMR_0955 [cytosol] -> 14,15-EET [cytosol] + FAD [cytosol] + H2O [cytosol]
   Genes: CYP4Z1

735. (No21) (HMR_0955No21)
   2.2694e-06 prot_Q9HCS2 [extracellular] + pmet_HMR_0955 [cytosol] -> 14,15-EET [cytosol] + FAD [cytosol] + H2O [cytosol]
   Genes: CYP4F12

736. (No22) (HMR_0955No22)
   2.2694e-06 prot_Q8N118 [extracellular] + pmet_HMR_0955 [cytosol] -> 14,15-EET [cytosol] + FAD [cytosol] + H2O [cytosol]
   Genes: CYP4X1

737. (No23) (HMR_0955No23)
   2.2694e-06 prot_P98187 [extracellular] + pmet_HMR_0955 [cytosol] -> 14,15-EET [cytosol] + FAD [cytosol] + H2O [cytosol]
   Genes: CYP4F8

738. (No24) (HMR_0955No24)
   1.7147e-05 prot_P20813 [extracellular] + pmet_HMR_0955 [cytosol] -> 14,15-EET [cytosol] + FAD [cytosol] + H2O [cytosol]
   Genes: CYP2B6

739. (No25) (HMR_0955No25)
   2.2694e-06 prot_P24903 [extracellular] + pmet_HMR_0955 [cytosol] -> 14,15-EET [cytosol] + FAD [cytosol] + H2O [cytosol]
   Genes: CYP2F1

740. (No26) (HMR_0955No26)
   2.2694e-06 prot_Q16696 [extracellular] + pmet_HMR_0955 [cytosol] -> 14,15-EET [cytosol] + FAD [cytosol] + H2O [cytosol]
   Genes: CYP2A13

741. (No27) (HMR_0955No27)
   2.2694e-06 prot_P20853 [extracellular] + pmet_HMR_0955 [cytosol] -> 14,15-EET [cytosol] + FAD [cytosol] + H2O [cytosol]
   Genes: CYP2A7

742. (No28) (HMR_0955No28)
   1.7147e-05 prot_P11509 [extracellular] + pmet_HMR_0955 [cytosol] -> 14,15-EET [cytosol] + FAD [cytosol] + H2O [cytosol]
   Genes: CYP2A6

743. (arm) (arm_HMR_0956)
   arachidonate + FADH2 + O2 -> pmet_HMR_0956  (endoplasmic reticulum)
   Genes: CYP3A43 or CYP2D6 or CYP3A5 or CYP2C18 or CYP2E1 or CYP2J2 or CYP19A1 or CYP1B1 or CYP2C9 or CYP2C8 or CYP1A1 or CYP1A2 or CYP4B1 or CYP2U1 or CYP3A4 or CYP3A7 or CYP2C19 or CYP2S1 or CYP4F11 or CYP4Z1 or CYP4F12 or CYP4X1 or CYP4F8 or CYP2B6 or CYP2F1 or CYP2A13 or CYP2A7 or CYP2A6

744. (No1) (HMR_0956No1)
   2.2694e-06 prot_Q9HB55 [extracellular] + pmet_HMR_0956 [endoplasmic reticulum] -> 14,15-EET [endoplasmic reticulum] + FAD [endoplasmic reticulum] + H2O [endoplasmic reticulum]
   Genes: CYP3A43

745. (No2) (HMR_0956No2)
   2.2694e-06 prot_P10635 [extracellular] + pmet_HMR_0956 [endoplasmic reticulum] -> 14,15-EET [endoplasmic reticulum] + FAD [endoplasmic reticulum] + H2O [endoplasmic reticulum]
   Genes: CYP2D6

746. (No3) (HMR_0956No3)
   2.2694e-06 prot_P20815 [extracellular] + pmet_HMR_0956 [endoplasmic reticulum] -> 14,15-EET [endoplasmic reticulum] + FAD [endoplasmic reticulum] + H2O [endoplasmic reticulum]
   Genes: CYP3A5

747. (No4) (HMR_0956No4)
   2.2694e-06 prot_P33260 [extracellular] + pmet_HMR_0956 [endoplasmic reticulum] -> 14,15-EET [endoplasmic reticulum] + FAD [endoplasmic reticulum] + H2O [endoplasmic reticulum]
   Genes: CYP2C18

748. (No5) (HMR_0956No5)
   1.7147e-05 prot_P05181 [extracellular] + pmet_HMR_0956 [endoplasmic reticulum] -> 14,15-EET [endoplasmic reticulum] + FAD [endoplasmic reticulum] + H2O [endoplasmic reticulum]
   Genes: CYP2E1

749. (No6) (HMR_0956No6)
   2.2694e-06 prot_P51589 [extracellular] + pmet_HMR_0956 [endoplasmic reticulum] -> 14,15-EET [endoplasmic reticulum] + FAD [endoplasmic reticulum] + H2O [endoplasmic reticulum]
   Genes: CYP2J2

750. (No7) (HMR_0956No7)
   5.3163e-06 prot_P11511 [extracellular] + pmet_HMR_0956 [endoplasmic reticulum] -> 14,15-EET [endoplasmic reticulum] + FAD [endoplasmic reticulum] + H2O [endoplasmic reticulum]
   Genes: CYP19A1

751. (No8) (HMR_0956No8)
   2.2694e-06 prot_Q16678 [extracellular] + pmet_HMR_0956 [endoplasmic reticulum] -> 14,15-EET [endoplasmic reticulum] + FAD [endoplasmic reticulum] + H2O [endoplasmic reticulum]
   Genes: CYP1B1

752. (No9) (HMR_0956No9)
   1.7147e-05 prot_P11712 [extracellular] + pmet_HMR_0956 [endoplasmic reticulum] -> 14,15-EET [endoplasmic reticulum] + FAD [endoplasmic reticulum] + H2O [endoplasmic reticulum]
   Genes: CYP2C9

753. (No10) (HMR_0956No10)
   2.2694e-06 prot_P10632 [extracellular] + pmet_HMR_0956 [endoplasmic reticulum] -> 14,15-EET [endoplasmic reticulum] + FAD [endoplasmic reticulum] + H2O [endoplasmic reticulum]
   Genes: CYP2C8

754. (No11) (HMR_0956No11)
   2.2694e-06 prot_P04798 [extracellular] + pmet_HMR_0956 [endoplasmic reticulum] -> 14,15-EET [endoplasmic reticulum] + FAD [endoplasmic reticulum] + H2O [endoplasmic reticulum]
   Genes: CYP1A1

755. (No12) (HMR_0956No12)
   2.2694e-06 prot_P05177 [extracellular] + pmet_HMR_0956 [endoplasmic reticulum] -> 14,15-EET [endoplasmic reticulum] + FAD [endoplasmic reticulum] + H2O [endoplasmic reticulum]
   Genes: CYP1A2